One subsystem of EMBL GEMs Conexibacter woesei Iso977N, a genome-scale metabolic model of Conexibacter woesei Iso977N: 51 reactions and 32 genes.
The model file names no subsystems; reactions are grouped by the subsystem or pathway that their identifiers have in BiGG, VMH, KEGG or MetaCyc, so a group may be only a fragment of its pathway.

reaction | equation | compartment | EC | gene rule | PMID
Acyl-CoA dehydrogenase (butanoyl-CoA) | Butanoyl-CoA + FAD <=> Crotonoyl-CoA + FADH2 | cytosol | 1.3.99.3 | WP_027004790.1 or WP_027005821.1 or WP_027006480.1 or WP_027006583.1 or WP_027006600.1 | -
3-hydroxyacyl-CoA dehydratase (3-hydroxybutanoyl-CoA) | (S)-3-Hydroxybutanoyl-CoA <=> Crotonoyl-CoA + H2O | cytosol | 4.2.1.55 | WP_027005706.1 or WP_027005723.1 or WP_027005826.1 or WP_027006618.1 or WP_027006791.1 or WP_027007409.1 or WP_027007412.1 or WP_051223554.1 | -
Acyl-CoA dehydrogenase (hexanoyl-CoA) | FAD + Hexanoyl-CoA (n-C6:0CoA) <=> FADH2 + Trans-Hex-2-enoyl-CoA | cytosol | 1.3.99.3 | WP_027004790.1 or WP_027005821.1 or WP_027006480.1 or WP_027006583.1 or WP_027006600.1 | -
3-hydroxyacyl-CoA dehydratase (3-hydroxyhexanoyl-CoA) | (S)-3-Hydroxyhexanoyl-CoA <=> H2O + Trans-Hex-2-enoyl-CoA | cytosol | 4.2.1.74 | WP_027005723.1 or WP_027005826.1 or WP_027006618.1 or WP_027006791.1 or WP_027007409.1 or WP_027007412.1 or WP_051223554.1 | -
Acyl-CoA dehydrogenase (octanoyl-CoA) | FAD + Octanoyl-CoA (n-C8:0CoA) <=> FADH2 + Trans-Oct-2-enoyl-CoA | cytosol | 1.3.99.3 | WP_027004790.1 or WP_027005821.1 or WP_027006583.1 or WP_027006600.1 | -
3-hydroxyacyl-CoA dehydratase (3-hydroxyoctanoyl-CoA) | (S)-3-Hydroxyoctanoyl-CoA <=> H2O + Trans-Oct-2-enoyl-CoA | cytosol | 4.2.1.74 | WP_027005723.1 or WP_027005826.1 or WP_027006618.1 or WP_027006791.1 or WP_027007409.1 or WP_027007412.1 or WP_051223554.1 | -
Acyl-CoA dehydrogenase (dodecanoyl-CoA) | Dodecanoyl-CoA (n-C12:0CoA) + FAD => Trans-Dodec-2-enoyl-CoA + FADH2 | cytosol | 1.3.99.3 | WP_027004790.1 or WP_027005821.1 or WP_027006583.1 or WP_027006600.1 | -
3-hydroxyacyl-CoA dehydratase (3-hydroxydodecanoyl-CoA) | (S)-3-Hydroxydodecanoyl-CoA <=> Trans-Dodec-2-enoyl-CoA + H2O | cytosol | 4.2.1.74 | WP_027005723.1 or WP_027005826.1 or WP_027006618.1 or WP_027006791.1 or WP_027007409.1 or WP_027007412.1 or WP_051223554.1 | -
Acyl-CoA dehydrogenase (tetradecanoyl-CoA) | FAD + Tetradecanoyl-CoA (n-C14:0CoA) <=> FADH2 + Trans-Tetradec-2-enoyl-CoA | cytosol | 1.3.99.3 | WP_027004790.1 or WP_027005821.1 or WP_027006583.1 or WP_027006600.1 | -
3-cis-2-trans-enoyl-CoA isomerase | Tetradecenoyl-CoA (n-C14:1CoA) <=> Trans-Tetradec-2-enoyl-CoA | cytosol | 5.3.3.8 | WP_027005723.1 or WP_027005826.1 or WP_027006618.1 or WP_027006791.1 or WP_027007409.1 or WP_027007412.1 or WP_051221378.1 or WP_051223554.1 | -
3-hydroxyacyl-CoA dehydratase (3-hydroxytetradecanoyl-CoA) | (S)-3-Hydroxytetradecanoyl-CoA <=> H2O + Trans-Tetradec-2-enoyl-CoA | cytosol | 4.2.1.74 | WP_027005723.1 or WP_027005826.1 or WP_027006618.1 or WP_027006791.1 or WP_027007409.1 or WP_027007412.1 or WP_051223554.1 | -
Acyl-CoA dehydrogenase (octadecanoyl-CoA) | FAD + Stearoyl-CoA (n-C18:0CoA) <=> FADH2 + Trans-Octadec-2-enoyl-CoA | cytosol | - | WP_027004790.1 or WP_027005821.1 or WP_027006583.1 or WP_027006600.1 | -
3-cis-2-trans-enoyl-CoA isomerase | Octadecenoyl-CoA (n-C18:1CoA) <=> Trans-Octadec-2-enoyl-CoA | cytosol | 5.3.3.8 | WP_027005723.1 or WP_027005826.1 or WP_027006618.1 or WP_027006791.1 or WP_027007409.1 or WP_027007412.1 or WP_051221378.1 or WP_051223554.1 | -
3-hydroxyacyl-CoA dehydratase (3-hydroxyoctadecanoyl-CoA) | (S)-3-Hydroxyoctadecanoyl-CoA <=> H2O + Trans-Octadec-2-enoyl-CoA | cytosol | 4.2.1.134 | WP_027005723.1 or WP_027005826.1 or WP_027006618.1 or WP_027006791.1 or WP_027007409.1 or WP_027007412.1 or WP_051223554.1 | -
3-cis-2-trans-enoyl-CoA isomerase | Hexadecenoyl-CoA (n-C16:1CoA) <=> Trans-Hexadec-2-enoyl-CoA | cytosol | 5.3.3.8 | WP_027005723.1 or WP_027005826.1 or WP_027006618.1 or WP_027006791.1 or WP_027007409.1 or WP_027007412.1 or WP_051221378.1 or WP_051223554.1 | -
Acyl-CoA dehydrogenase (hexadecanoyl-CoA) | FAD + Palmitoyl-CoA (n-C16:0CoA) <=> FADH2 + Trans-Hexadec-2-enoyl-CoA | cytosol | 1.3.99.3 | WP_027004790.1 or WP_027005821.1 or WP_027006583.1 or WP_027006600.1 | -
3-hydroxyacyl-CoA dehydratase (3-hydroxyhexadecanoyl-CoA) | (S)-3-Hydroxyhexadecanoyl-CoA <=> H2O + Trans-Hexadec-2-enoyl-CoA | cytosol | 4.2.1.74 | WP_027005723.1 or WP_027005826.1 or WP_027006618.1 or WP_027006791.1 or WP_027007409.1 or WP_027007412.1 or WP_051223554.1 | -
Acetyl-CoA C-acetyltransferase | 2 Acetyl-CoA <=> Acetoacetyl-CoA + CoA | cytosol | 2.3.1.9 | WP_027005692.1 or WP_027006479.1 or WP_027006655.1 or WP_027007779.1 or WP_027008072.1 or WP_027008392.1 or WP_081690722.1 | -
3-hydroxyacyl-CoA dehydrogenase (acetoacetyl-CoA) | Acetoacetyl-CoA + H+ + NADH <=> (S)-3-Hydroxybutanoyl-CoA + NAD+ | cytosol | 1.1.1.35 | WP_027005826.1 | -
3-hydroxyacyl-CoA dehydrogenase (acetoacetyl-CoA) | (S)-3-Hydroxybutanoyl-CoA + NAD+ => Acetoacetyl-CoA + H+ + NADH | cytosol | 1.1.1.35 | WP_027005826.1 or WP_027006416.1 or WP_051221378.1 | -
3-ketoacyl-CoA thiolase | Acetoacetyl-CoA + CoA => 2 Acetyl-CoA | cytosol | 2.3.1.9 | WP_027006655.1 or WP_027008392.1 | -
Acetyl-CoA C-acyltransferase (butanoyl-CoA) (r) | Acetyl-CoA + Butanoyl-CoA <=> 3-Oxohexanoyl-CoA + CoA | cytosol | 2.3.1.9 | WP_027005692.1 or WP_027006655.1 or WP_027007779.1 or WP_027008392.1 | -
3-hydroxyacyl-CoA dehydrogenase (3-oxohexanoyl-CoA) | 3-Oxohexanoyl-CoA + H+ + NADH <=> (S)-3-Hydroxyhexanoyl-CoA + NAD+ | cytosol | 1.1.1.35 | WP_027005826.1 | -
3-hydroxyacyl-CoA dehydrogenase (3-oxohexanoyl-CoA) | (S)-3-Hydroxyhexanoyl-CoA + NAD+ => 3-Oxohexanoyl-CoA + H+ + NADH | cytosol | 1.1.1.35 | WP_027005826.1 or WP_027006416.1 or WP_051221378.1 | -
Acetyl-CoA C-acyltransferase (hexanoyl-CoA) (r) | Acetyl-CoA + Hexanoyl-CoA (n-C6:0CoA) <=> 3-Oxooctanoyl-CoA + CoA | cytosol | 2.3.1.9 | WP_027005692.1 or WP_027006655.1 or WP_027007779.1 or WP_027008392.1 | -
3-hydroxyacyl-CoA dehydrogenase (3-oxooctanoyl-CoA) | 3-Oxooctanoyl-CoA + H+ + NADH <=> (S)-3-Hydroxyoctanoyl-CoA + NAD+ | cytosol | 1.1.1.35 | WP_027005826.1 | -
3-hydroxyacyl-CoA dehydrogenase (3-oxooctanoyl-CoA) | (S)-3-Hydroxyoctanoyl-CoA + NAD+ => 3-Oxooctanoyl-CoA + H+ + NADH | cytosol | 1.1.1.35 | WP_027005826.1 or WP_027006416.1 or WP_051221378.1 | -
Acetyl-CoA C-acyltransferase (octanoyl-CoA) (r) | Acetyl-CoA + Octanoyl-CoA (n-C8:0CoA) <=> 3-Oxodecanoyl-CoA + CoA | cytosol | 2.3.1.9 | WP_027005692.1 or WP_027006655.1 or WP_027007779.1 or WP_027008392.1 | -
3-hydroxyacyl-CoA dehydrogenase (3-oxodecanoyl-CoA) | 3-Oxodecanoyl-CoA + H+ + NADH <=> (S)-3-Hydroxydecanoyl-CoA + NAD+ | cytosol | 1.1.1.35 | WP_027005826.1 | -
3-hydroxyacyl-CoA dehydratase (3-hydroxydecanoyl-CoA) | (S)-3-Hydroxydecanoyl-CoA <=> Trans-Dec-2-enoyl-CoA + H2O | cytosol | 4.2.1.74 | WP_027005723.1 or WP_027005826.1 or WP_027006618.1 or WP_027006791.1 or WP_027007409.1 or WP_027007412.1 or WP_051223554.1 | -
Acyl-CoA dehydrogenase (decanoyl-CoA) | Decanoyl-CoA (n-C10:0CoA) + FAD <=> Trans-Dec-2-enoyl-CoA + FADH2 | cytosol | 1.3.99.3 | WP_027004790.1 or WP_027005821.1 or WP_027006583.1 or WP_027006600.1 | -
3-hydroxyacyl-CoA dehydrogenase (3-oxodecanoyl-CoA) | (S)-3-Hydroxydecanoyl-CoA + NAD+ => 3-Oxodecanoyl-CoA + H+ + NADH | cytosol | 1.1.1.35 | WP_027005826.1 or WP_027006416.1 or WP_051221378.1 | -
Acetyl-CoA C-acyltransferase (dodecanoyl-CoA) (r) | Acetyl-CoA + Dodecanoyl-CoA (n-C12:0CoA) <=> 3-Oxotetradecanoyl-CoA + CoA | cytosol | 2.3.1.9 | WP_027005692.1 or WP_027006655.1 or WP_027007779.1 or WP_027008392.1 | -
3-hydroxyacyl-CoA dehydrogenase (3-oxotetradecanoyl-CoA) | 3-Oxotetradecanoyl-CoA + H+ + NADH <=> (S)-3-Hydroxytetradecanoyl-CoA + NAD+ | cytosol | 1.1.1.35 | WP_027005826.1 | -
3-hydroxyacyl-CoA dehydrogenase (3-oxotetradecanoyl-CoA) | (S)-3-Hydroxytetradecanoyl-CoA + NAD+ => 3-Oxotetradecanoyl-CoA + H+ + NADH | cytosol | 1.1.1.35 | WP_027005826.1 or WP_027006416.1 or WP_051221378.1 | -
Acetyl-CoA C-acyltransferase (tetradecanoyl-CoA) (r) | Acetyl-CoA + Tetradecanoyl-CoA (n-C14:0CoA) <=> 3-Oxohexadecanoyl-CoA + CoA | cytosol | 2.3.1.9 | WP_027005692.1 or WP_027006655.1 or WP_027007779.1 or WP_027008392.1 | -
3-hydroxyacyl-CoA dehydrogenase (3-oxohexadecanoyl-CoA) | 3-Oxohexadecanoyl-CoA + H+ + NADH <=> (S)-3-Hydroxyhexadecanoyl-CoA + NAD+ | cytosol | 1.1.1.35 | WP_027005826.1 | -
3-hydroxyacyl-CoA dehydrogenase (3-oxohexadecanoyl-CoA) | (S)-3-Hydroxyhexadecanoyl-CoA + NAD+ => 3-Oxohexadecanoyl-CoA + H+ + NADH | cytosol | 1.1.1.35 | WP_027005826.1 or WP_027006416.1 or WP_051221378.1 | -
Acetyl-CoA acyltransferase (hexadecanoyl-CoA), (r) | 3-Oxooctadecanoyl-CoA + CoA <=> Acetyl-CoA + Palmitoyl-CoA (n-C16:0CoA) | cytosol | - | WP_027005692.1 or WP_027006655.1 or WP_027007779.1 or WP_027008392.1 | -
Acetyl-CoA carboxylase | Acetyl-CoA + ATP + Bicarbonate => ADP + H+ + Malonyl-CoA + Phosphate | cytosol | 6.4.1.2 | - | -
Malonyl-CoA-ACP transacylase | Acyl carrier protein + Malonyl-CoA <=> CoA + Malonyl-[acyl-carrier protein] | cytosol | 2.3.1.86 | WP_051223454.1 or (WP_027004908.1 and WP_035130139.1) or (WP_027007157.1 and WP_051223454.1) | -
Beta-ketoacyl-ACP synthase | Acetyl-ACP + H+ + Malonyl-[acyl-carrier protein] => Acyl carrier protein + Acetoacetyl-ACP + CO2 | cytosol | 2.3.1.86 | WP_027007707.1 or WP_051223864.1 or (WP_027007707.1 and WP_027007710.1) | -
Acetyl-CoA ACP transacylase | Acyl carrier protein + Acetyl-CoA <=> Acetyl-ACP + CoA | cytosol | 2.3.1.86 | WP_027007707.1 or WP_027007710.1 or WP_051223864.1 or (WP_027004908.1 and WP_035130139.1) | -
Beta-ketoacyl-ACP synthase (2) | Acetyl-CoA + H+ + Malonyl-[acyl-carrier protein] => Acetoacetyl-ACP + CO2 + CoA | cytosol | 2.3.1.180 | WP_027007707.1 or WP_051223864.1 or (WP_027007707.1 and WP_027007710.1) | -
3-hydroxy-myristoyl-ACP synthesis | Dodecanoyl-ACP (n-C12:0ACP) + 2 H+ + Malonyl-[acyl-carrier protein] + NADPH => (R)-3-Hydroxytetradecanoyl-[acyl-carrier protein] + Acyl carrier protein + CO2 + NADP+ | cytosol | - | (WP_027007707.1 and WP_027007709.1) or (WP_027006135.1 and WP_027007707.1 and WP_027007710.1) or (WP_027007707.1 and WP_027007709.1 and WP_027007710.1) or (WP_027007707.1 and WP_027007710.1 and WP_027007820.1) | -
Malonyl-ACP decarboxylase | H+ + Malonyl-[acyl-carrier protein] => Acetyl-ACP + CO2 | cytosol | 4.1.1.87 | WP_027007707.1 or WP_051223864.1 | -
Acetyl-CoA C-acyltransferase (decanoyl-CoA) (r) | 3-Oxododecanoyl-CoA + CoA => Acetyl-CoA + Decanoyl-CoA (n-C10:0CoA) | cytosol | 2.3.1.9 | WP_027005692.1 or WP_027006655.1 or WP_027007779.1 or WP_027008392.1 | -
3-hydroxyacyl-CoA dehydrogenase (3-oxododecanoyl-CoA) | 3-Oxododecanoyl-CoA + H+ + NADH <=> (S)-3-Hydroxydodecanoyl-CoA + NAD+ | cytosol | 1.1.1.35 | WP_027005826.1 | -
3-hydroxyacyl-CoA dehydrogenase (3-oxododecanoyl-CoA) | (S)-3-Hydroxydodecanoyl-CoA + NAD+ => 3-Oxododecanoyl-CoA + H+ + NADH | cytosol | 1.1.1.35 | WP_027005826.1 or WP_027006416.1 or WP_051221378.1 | -
3-hydroxyacyl-CoA dehydrogenase (3-oxooctadecanoyl-CoA), peroxisomal | 3-Oxooctadecanoyl-CoA + H+ + NADH <=> (S)-3-Hydroxyoctadecanoyl-CoA + NAD+ | cytosol | 1.1.1.35 | WP_027005826.1 | -
3-hydroxyacyl-CoA dehydrogenase (3-oxooctadecanoyl-CoA) | (S)-3-Hydroxyoctadecanoyl-CoA + NAD+ => 3-Oxooctadecanoyl-CoA + H+ + NADH | cytosol | 1.1.1.35 | WP_027005826.1 or WP_051221378.1 | -

Subsystem: Membrane Lipid Metabolism